A KEGG organism pathway
Organism: Campylobacter jejuni subsp. jejuni 35925B2 (Prokaryotes > Bacteria > Campylobacterota > Campylobacter)
Genes are placed on KEGG's reference pathway by orthology. The organism may not use every step.

## Reaction sequence 1 (genes listed for only part of it)
1) D-Erythrose 4-phosphate <=> 4-Phospho-D-erythronate. Reaction R01825. No gene is listed for this step.
2) 4-Phospho-D-erythronate <=> 2-Oxo-3-hydroxy-4-phosphobutanoate. Reaction R04210. No gene is listed for this step.
3) 2-Oxo-3-hydroxy-4-phosphobutanoate <=> O-Phospho-4-hydroxy-L-threonine. O-Phospho-4-hydroxy-L-threonine + 2-Oxoglutarate <=> 2-Oxo-3-hydroxy-4-phosphobutanoate + L-Glutamate (R05085, EC 2.6.1.52). Catalysed by phosphoserine aminotransferase: serC (UC78_0315).
4) O-Phospho-4-hydroxy-L-threonine => 2-Amino-3-oxo-4-phosphonooxybutyrate. O-Phospho-4-hydroxy-L-threonine + NAD+ <=> 2-Amino-3-oxo-4-phosphonooxybutyrate + NADH + H+ (R05681, EC 1.1.1.262). Catalysed by 4-hydroxythreonine-4-phosphate dehydrogenase: pdxA (UC78_1189).
5) 2-Amino-3-oxo-4-phosphonooxybutyrate => 3-Amino-2-oxopropyl phosphate. 2-Amino-3-oxo-4-phosphonooxybutyrate <=> 3-Amino-2-oxopropyl phosphate + CO2 (R07406, EC 1.1.1.262). Catalysed by 4-hydroxythreonine-4-phosphate dehydrogenase: pdxA.
6) 3-Amino-2-oxopropyl phosphate => Pyridoxine phosphate. 3-Amino-2-oxopropyl phosphate + 1-Deoxy-D-xylulose 5-phosphate <=> Pyridoxine phosphate + Orthophosphate + 2 H2O (R05838, EC 2.6.99.2). Catalysed by pyridoxine 5-phosphate synthase: pdxJ (UC78_1188).
7) Pyridoxine phosphate => Pyridoxal phosphate. Reaction R00278. No gene is listed for this step.

## Further reactions
- O-Phospho-4-hydroxy-L-threonine => 4-Hydroxy-L-threonine. O-Phospho-4-hydroxy-L-threonine + H2O <=> 4-Hydroxy-L-threonine + Orthophosphate (R05086, EC 4.2.3.1). Catalysed by threonine synthase: thrC (UC78_0775).

Name of this pathway: Vitamin B6 metabolism - Campylobacter jejuni subsp. jejuni 35925B2
KEGG pathway cjq00750
Class: Metabolism > Metabolism of cofactors and vitamins
